P3_C5 (Mvgnu/glyclact): genome-scale metabolic model of an organism or community that the file does not name
File P3_C5.xml in the GitHub repository Mvgnu/glyclact.

The model has 2528 reactions, 1602 metabolites and 1319 genes. Metabolites by compartment: cytosol 1006, extracellular space 320, periplasm 276.
The model file names no subsystems; reactions are grouped by the subsystem or pathway that their identifiers have in BiGG, VMH, KEGG or MetaCyc, so a group may be only a fragment of its pathway.

Subsystems (reactions, genes):
- Exchange and demand reactions: 326, 0
- Transport, Inner Membrane: 215, 139
- Transport: 201, 248
- Alternate Carbon Metabolism: 121, 145
- Transport, Outer Membrane Porin: 114, 5
- Cofactor and Prosthetic Group Biosynthesis: 113, 124
- Nucleotide Salvage Pathway: 109, 100
- Glycerophospholipid metabolism: 99, 19
- Inorganic Ion Transport and Metabolism: 68, 47
- Transport, Outer Membrane: 51, 1
- Amino Acid Metabolism: 46, 15
- Transport, extracellular: 44, 45
- Nucleotide Metabolism: 37, 12
- Cell Envelope Biosynthesis: 36, 33
- Murein Recycling: 34, 24
- Arginine and proline metabolism: 30, 25
- Reactions with no subsystem: 26, 19
- Purine and Pyrimidine Biosynthesis: 25, 31
- Cofactor and Prosthetic Group Metabolism: 25, 34
- Glycolysis / Gluconeogenesis: 25, 40
- Valine, leucine, and isoleucine metabolism: 23, 18
- Methionine Metabolism: 21, 19
- Tyrosine, Tryptophan, and Phenylalanine Metabolism: 21, 27
- Transport, ABC system: 20, 13
- Oxidative Phosphorylation: 20, 34
- Amino acids and related molecules: 20, 16
- Nitrogen metabolism: 18, 10
- Threonine and Lysine Metabolism: 18, 22
- PHAs Metabolism: 16, 1
- Carbohydrates and related molecules: 16, 21
- Fatty Acid Metabolism: 15, 3
- Pentose phosphate pathway: 15, 15
- Murein Biosynthesis: 15, 10
- Nucleotides and nucleic acids: 14, 12
- Butanoate metabolism: 14, 14
- Folate Metabolism: 13, 15
- Alternate Carbon and Nitrogen source, Dipeptide Metabolism: 13, 1
- ATP-driven transport: 13, 22
- Carbohydrate Metabolism: 12, 9
- 4 hydroxyphenylacetate catabolism: 11, 2
- Membrane Lipid Metabolism: 11, 10
- Pyruvate metabolism: 11, 17
- Citric Acid Cycle: 11, 17
- Cysteine Metabolism: 11, 23
- Starch and sucrose metabolism: 10, 13
- Histidine metabolism: 10, 9
- Aromatic Compound degradation: 10, 1
- Xenobiotic tolerance: 10, 3
- Glycine and Serine Metabolism: 10, 9
- Secondary transporters: 9, 6
- Energy Production and Conversion: 9, 11
- Purine metabolism: 9, 6
- Alternate Carbon and Nitrogen source, Amines and Polyamines Metabolism: 9, 3
- Pyrimidine metabolism: 9, 7
- Aromatic Compounds Degradation, B Ketoadipate pathway: 8, 3
- Fructose and mannose metabolism: 8, 9
- Alternate Carbon, Levulinate Metabolism: 7, 1
- Methylglyoxal Metabolism: 7, 16
- Mannan Metabolism: 7, 2
- Lysine biosynthesis: 6, 3
- Lipids: 6, 7
- Alanine and Aspartate Metabolism: 6, 8
- Lipid Metabolism: 6, 4
- Membrane bioenergetics: 6, 18
- Valine, leucine and isoleucine degradation: 6, 5
- Phosphate and sulfur: 6, 2
- Glutamate metabolism: 6, 10
- Metabolite Repair: 6, 1
- Lysine degradation: 5, 0
- Transport of unknown mechanism: 5, 0
- Transport, solvent extrusion: 5, 5
- Glyoxylate and dicarboxylate metabolism: 5, 3
- Xylan Metabolism: 5, 4
- Central Metabolism: 4, 4
- Pentose and glucuronate interconversions: 4, 3
- Selenoamino acid metabolism: 4, 1
- Vitamins and Cofactor Biosynthesis: 4, 3
- Nucleotides: 4, 2
- Vitamin B12 and protoheme metabolism: 4, 3
- Phenylalanine, tyrosine and tryptophan biosynthesis: 4, 4
- PEP-dependent transporter: 4, 8
- Galactose metabolism: 4, 3
- Folate biosynthesis: 4, 2
- Cell Wall/Membrane/Envelope Metabolism: 4, 3
- Pyrimidine catabolism: 4, 3
- Fatty acid activation: 4, 2
- Fatty acid synthesis: 4, 9
- Iron uptake and metabolism: 4, 1
- Anaplerotic Reactions: 4, 5
- Phosphonate and phosphate metabolism: 4, 1
- Riboflavin metabolism: 3, 5
- Propanoate metabolism: 3, 1
- Phosphonate and phosphinate metabolism: 3, 1
- Glycine, serine and threonine metabolism: 3, 4
- Redox Metabolism: 3, 3
- Other Amino Acid Metabolism: 3, 3
- Sulfur metabolism: 3, 4
- Lysine metabolism: 3, 1
- Energy Metabolism: 3, 3
- NAD Metabolism: 3, 3
- Terpenoid backbone biosynthesis: 3, 2
- Glutathione metabolism: 3, 5
- Channel-type facilitator: 3, 10
- 1 2 Propanediol Catabolism: 2, 1
- Alternate Carbon: 2, 1
- Pantothenate and CoA biosynthesis: 2, 1
- Benzoate degradation: 2, 3
- Aromatic Acid Breakdown: 2, 1
- Coenzymes and prosthetic groups: 2, 3
- Purine metabolism (De novo): 2, 2
- Arabinogalactan biosynthesis: 2, 1
- Glycerolipid metabolism: 2, 6
- Methionine Salvage: 2, 1
- Heavy Metal Tolerance: 2, 1
- Nicotinate and nicotinamide metabolism: 2, 2
- ROS Detoxification: 2, 5
- Oxidoreduction of electron transfer metabolites: 2, 2
- Aromatic Compounds Degradation, Phenylacetyl CoA Catabolom: 2, 1
- One carbon pool by folate: 2, 3
- Phenylacetyl-CoA pathway: 2, 0
- Inositol Metabolism: 2, 3
- Fatty Acid Degradation: 2, 2
- Glucan Metabolism: 2, 3
- Glyoxylate Metabolism: 2, 2
- Tyrosine metabolism: 2, 1
- Amino acid metabolism: Valine, Leucine and Isoleucine biosynthesis: 2, 1
- Inositol phosphate metabolism: 2, 1
- Biomass and maintenance functions: 2, 2
- TCA cycle: 2, 3
- Gluconeogenesis: 2, 2
- Phenylalanine metabolism: 2, 1
- Aminosugar metabolism: 2, 3
- Alternate Carbon, Butanediol Metabolism: 1, 2
- Vitamins & Cofactor Biosynthesis: 1, 1
- Stickland Reaction: 1, 1
- Ubiquinone Biosynthesis: 1, 1
- arsenate detoxification II: 1, 1
- Cell Envelope Biosynthesis, Cellulose Metabolism: 1, 1
- Alternate Carbon and Nitrogen source, Nucleotide Metabolism: 1, 1
- Cellulose Metabolism: 1, 1
- Sulfite metabolism: 1, 2
- Formaldehyde Metabolism: 1, 0
- Photosynthesis: 1, 1
- Cholesterol metabolism: 1, 2
- Alternate Carbon, Ascorbate and Aldarate Metabolism: 1, 0
- Nitrite metabolism: 1, 1
- Teichoic acid biosynthesis: 1, 3
- Aromatic Compounds Degradation, Toluene Pathway: 1, 0
- Fatty acid elongation: 1, 6
- Laminarine Metabolism: 1, 2
- Cysteine and methionine metabolism: 1, 0
- beta-Alanine metabolism: 1, 2
- Ubiquinone and other terpenoid-quinone biosynthesis: 1, 0
- ORN transport: 1, 1
- Photorespiration/Glyoxylate Degredation: 1, 2
- Glycolysis: 1, 2
- Pyruvate metabolism/TCA Reactions: 1, 1
- Calvin cycle/Pentose phosphate pathway: 1, 1
- Translation: 1, 0
- Vitamin B6 metabolism: 1, 0
- Raffinose Metabolism: 1, 3
- Alternate Carbon source: 1, 2
- Glycogen and sucrose metabolism: 1, 1
- Alanine, aspartate and glutamate metabolism: 1, 1
- Thiamine metabolism: 1, 0
- Tryptophan metabolism: 1, 1
- Polyprenyl Metabolism: 1, 0

Biomass reaction Biomass reaction: 0.000223 10-Formyltetrahydrofolate + 0.513689 L-Alanine + 0.000223 S-Adenosyl-L-methionine + 0.295792 L-Arginine + 0.241055 L-Asparagine + 0.241055 L-Aspartate + 54.1248 ATP + 0.005205 Calcium + 0.005205 Chloride + 0.000576 Coenzyme A + 0.0001 Co2+ + 0.133508 CTP + 0.000709 Copper + 0.09158 L-Cysteine + 0.026166 DATP + 0.027017 DCTP + 0.027017 DGTP + 0.026166 DTTP + 0.000223 Flavin adenine dinucleotide oxidized + 0.006715 Fe2+ + 0.007808 Iron (Fe3+) + 0.26316 L-Glutamine + 0.26316 L-Glutamate + 0.612638 Glycine + 0.215096 GTP + 48.6015 H2O + 0.094738 L-Histidine + 0.290529 L-Isoleucine + 0.195193 Potassium + 0.450531 L-Leucine + 0.343161 L-Lysine + 0.153686 L-Methionine + 0.008675 Magnesium + 0.000223 5,10-Methylenetetrahydrofolate + 0.000691 Manganese + 0.0001 Menaquinol 8 + 0.001831 Nicotinamide adenine dinucleotide + 0.000447 Nicotinamide adenine dinucleotide phosphate + 0.185265 L-Phenylalanine + 0.221055 L-Proline + 0.000223 Pyridoxal 5'-phosphate + 0.000223 Riboflavin C17H20N4O6 + 0.215792 L-Serine + 0.004338 Sulfate + 0.000223 5,6,7,8-Tetrahydrofolate + 0.000223 Thiamine diphosphate + 0.253687 L-Threonine + 0.056843 L-Tryptophan + 0.137896 L-Tyrosine + 0.1 Undecaprenyl-diphospho-N-acetylmuramoyl-(N-acetylglucosamine)-L-ala-D-glu-meso-2,6-diaminopimeloyl-D-ala-D-ala + 0.144104 UTP + 0.423162 L-Valine + 0.000341 Zinc => 53.95 ADP + 53.95 H+ + 53.9457 Phosphate + 0.773903 Diphosphate